One subsystem of 1496.6009.PATRIC.KEGGprot.bhi (csbl/cdifficile_diet_interactions), a genome-scale metabolic model of an organism or community that the file does not name: 16 reactions and 17 genes.
The model file names no subsystems; reactions are grouped by the subsystem or pathway that their identifiers have in BiGG, VMH, KEGG or MetaCyc, so a group may be only a fragment of its pathway.
Gene identifiers with a prefix, such as cdf:CD630_07940, appear to be sequence matches in KEGG and can belong to other species.

1. Nad(+) Synthetase, EC 6.3.1.5, 6.3.5.1
   Deamido-NAD + ATP + NH3 => NAD + PPi + AMP + 2 H+  (cytosol)
   Genes: cdf:CD630_07940

2. Maleamate Amidohydrolase, EC 3.5.1.107
   Maleate + NH3 <=> Maleamate + H2O  (cytosol)
   Genes: hdf:AArcSl_1053

3. Rxnbwi-19.X, EC 2.7.1.23
   ATP + NAD <=> NADP + ADP + H+  (cytosol)
   Genes: cdf:CD630_10490

4. L-Aspartate Oxidase, EC 1.4.3.16
   O2 + L-Aspartate => H2O2 + Iminoaspartate  (cytosol)
   Genes: cdf:CD630_23710

5. Quinolinate Synthase, EC 2.5.1.72
   Iminoaspartate + Glycerone-phosphate => 2 H2O + Phosphate + H+ + Quinolinate  (cytosol)
   Genes: cdf:CD630_23720

6. nicotinate:NADP+ 6-oxidoreductase (hydroxylating), EC 1.17.1.5
   Niacin + H2O + NADP <=> 6-Hydroxynicotinate + NADPH + H+  (cytosol)
   Genes: dor:Desor_1381

7. Nicotinate D-ribonucleoside:orthophosphate ribosyltransferase, EC 2.4.2.1
   Nicotinate D-ribonucleoside + Phosphate <=> H+ + Niacin + Ribose 1-phosphate  (cytosol)
   Genes: ols:Olsu_1422 or cdc:CD196_1084

8. Nicotinate Phosphoribosyltransferase, EC 2.4.2.11
   PPi + Nicotinate ribonucleotide <=> PRPP + Niacin  (cytosol)
   Genes: cdf:CD630_35430 or aaxa:NCTC10138_01451

9. Nicotinamidase, EC 3.5.1.19, 3.5.1.4
   H2O + Nicotinamide <=> NH3 + Niacin  (cytosol)
   Genes: fia:NA23_04480

10. N-Ribosylnicotinamide:orthophosphate ribosyltransferase, EC 2.4.2.1
   N-Ribosylnicotinamide + Phosphate <=> Nicotinamide + H+ + Ribose 1-phosphate  (cytosol)
   Genes: ols:Olsu_1422 or cdc:CD196_1084

11. Nicotinamide ribonucleotide phosphohydrolase, EC 3.1.3.5
   Nicotinamide ribonucleotide + H2O <=> Phosphate + N-Ribosylnicotinamide  (cytosol)
   Genes: tco:Theco_1499 or caqu:CAQU_08040 or cdf:CD630_25370

12. N-ribosylnicotinamide ribohydrolase, EC 3.2.2.-, 3.2.2.1
   H2O + N-Ribosylnicotinamide => beta-D-Ribofuranose + H+ + Nicotinamide  (cytosol)
   Genes: cdf:CD630_16820

13. ATP:N-ribosylnicotinamide 5'-phosphotransferase, EC 2.7.1.22
   ATP + N-Ribosylnicotinamide <=> ADP + H+ + Nicotinamide ribonucleotide  (cytosol)
   Genes: smf:Smon_0517

14. Nicotinamide-D-ribonucleotide amidohydrolase, EC 3.5.1.42
   H2O + Nicotinamide ribonucleotide <=> NH3 + Nicotinate ribonucleotide  (cytosol)
   Genes: cdf:CD630_14090

15. Nicotinate D-ribonucleotide phosphohydrolase, EC 3.1.3.5
   Nicotinate ribonucleotide + H2O => Phosphate + Nicotinate D-ribonucleoside  (cytosol)
   Genes: tco:Theco_1499 or caqu:CAQU_08040 or cdf:CD630_25370

16. Nicotinamide-Nucleotide Adenylyltransferase 1, EC 2.7.7.1, 2.7.7.18
   ATP + Nicotinamide ribonucleotide <=> NAD + PPi  (cytosol)

Subsystem: Nicotinate and nicotinamide metabolism